2-acylglycerol O-acyltransferase 2 (gene MOGAT2, UniProt Q3SYC2, HMDBP03089, locus 11q13.5); also called Acyl-CoA:monoacylglycerol acyltransferase 2, Diacylglycerol O-acyltransferase candidate 5, Diacylglycerol acyltransferase 2-like protein 5, MGAT2, Monoacylglycerol O-acyltransferase 2, hDC5, hMGAT2 (part 34 of 49)

Organism: Homo sapiens

Associated metabolites:
PC(20:4(5Z,8Z,11Z,14Z)-OH(20)/20:3(5Z,8Z,11Z)); PC(20:4(5Z,8Z,11Z,14Z)-OH(20)/20:3(8Z,11Z,14Z)); PC(20:4(5Z,8Z,11Z,14Z)-OH(20)/20:4(5Z,8Z,11Z,14Z)); PC(20:4(5Z,8Z,11Z,14Z)-OH(20)/20:4(8Z,11Z,14Z,17Z)); PC(20:4(5Z,8Z,11Z,14Z)-OH(20)/20:5(5Z,8Z,11Z,14Z,17Z)); PC(20:4(5Z,8Z,11Z,14Z)-OH(20)/22:0); PC(20:4(5Z,8Z,11Z,14Z)-OH(20)/22:1(13Z)); PC(20:4(5Z,8Z,11Z,14Z)-OH(20)/22:2(13Z,16Z)); PC(20:4(5Z,8Z,11Z,14Z)-OH(20)/22:3(10Z,13Z,16Z)); PC(20:4(5Z,8Z,11Z,14Z)-OH(20)/22:4(7Z,10Z,13Z,16Z)); PC(20:4(5Z,8Z,11Z,14Z)-OH(20)/22:5(4Z,7Z,10Z,13Z,16Z)); PC(20:4(5Z,8Z,11Z,14Z)-OH(20)/22:5(7Z,10Z,13Z,16Z,19Z)); PC(20:4(5Z,8Z,11Z,14Z)-OH(20)/22:6(4Z,7Z,10Z,13Z,16Z,19Z)); PC(20:4(5Z,8Z,11Z,14Z)-OH(20)/24:0); PC(20:4(5Z,8Z,11Z,14Z)-OH(20)/24:1(15Z)); PC(20:4(5Z,8Z,11Z,14Z)-OH(20)/2:0); PC(20:4(5Z,8Z,11Z,14Z)-OH(20)/DiMe(11,3)); PC(20:4(5Z,8Z,11Z,14Z)-OH(20)/DiMe(11,5)); PC(20:4(5Z,8Z,11Z,14Z)-OH(20)/DiMe(13,5)); PC(20:4(5Z,8Z,11Z,14Z)-OH(20)/DiMe(9,3)); PC(20:4(5Z,8Z,11Z,14Z)-OH(20)/DiMe(9,5)); PC(20:4(5Z,8Z,11Z,14Z)-OH(20)/P-16:0); PC(20:4(5Z,8Z,11Z,14Z)-OH(20)/P-18:0); PC(20:4(5Z,8Z,11Z,14Z)-OH(20)/P-18:1(11Z)); PC(20:4(5Z,8Z,11Z,14Z)-OH(20)/P-18:1(9Z)); PC(20:4(5Z,8Z,11Z,14Z)/18:1(12Z)-2OH(9,10)); PC(20:4(5Z,8Z,11Z,14Z)/18:1(12Z)-O(9S,10R)); PC(20:4(5Z,8Z,11Z,14Z)/18:1(9Z)-O(12,13)); PC(20:4(5Z,8Z,11Z,14Z)/18:2(10E,12Z)+=O(9)); PC(20:4(5Z,8Z,11Z,14Z)/18:2(9Z,11E)+=O(13)); PC(20:4(5Z,8Z,11Z,14Z)/18:3(10,12,15)-OH(9)); PC(20:4(5Z,8Z,11Z,14Z)/18:3(9,11,15)-OH(13)); PC(20:4(5Z,8Z,11Z,14Z)/20:3(5Z,11Z,14Z)-O(8,9)); PC(20:4(5Z,8Z,11Z,14Z)/20:3(5Z,8Z,11Z)-O(14R,15S)); PC(20:4(5Z,8Z,11Z,14Z)/20:3(5Z,8Z,14Z)-O(11S,12R)); PC(20:4(5Z,8Z,11Z,14Z)/20:3(6,8,11)-OH(5)); PC(20:4(5Z,8Z,11Z,14Z)/20:3(8Z,11Z,14Z)-2OH(5,6)); PC(20:4(5Z,8Z,11Z,14Z)/20:3(8Z,11Z,14Z)-O(5,6)); PC(20:4(5Z,8Z,11Z,14Z)/20:4(5E,8Z,12Z,14Z)-OH(11R)); PC(20:4(5Z,8Z,11Z,14Z)/20:4(5Z,7E,11Z,14Z)-OH(9)); PC(20:4(5Z,8Z,11Z,14Z)/20:4(5Z,8Z,10E,14Z)-OH(12S)); PC(20:4(5Z,8Z,11Z,14Z)/20:4(5Z,8Z,11Z,13E)+=O(15)); PC(20:4(5Z,8Z,11Z,14Z)/20:4(5Z,8Z,11Z,13E)-OH(15S)); PC(20:4(5Z,8Z,11Z,14Z)/20:4(5Z,8Z,11Z,14Z)-OH(16R)); PC(20:4(5Z,8Z,11Z,14Z)/20:4(5Z,8Z,11Z,14Z)-OH(17)); PC(20:4(5Z,8Z,11Z,14Z)/20:4(5Z,8Z,11Z,14Z)-OH(18R)); PC(20:4(5Z,8Z,11Z,14Z)/20:4(5Z,8Z,11Z,14Z)-OH(19S)); PC(20:4(5Z,8Z,11Z,14Z)/20:4(5Z,8Z,11Z,14Z)-OH(20)); PC(20:4(5Z,8Z,11Z,14Z)/20:4(6E,8Z,11Z,13E)-2OH(5S,15S)); PC(20:4(5Z,8Z,11Z,14Z)/20:4(6E,8Z,11Z,14Z)+=O(5)); PC(20:4(5Z,8Z,11Z,14Z)/20:4(6E,8Z,11Z,14Z)-OH(5S)); PC(20:4(5Z,8Z,11Z,14Z)/20:4(6Z,8E,10E,14Z)-2OH(5S,12R)); PC(20:4(5Z,8Z,11Z,14Z)/20:4(7E,9E,11Z,13E)-3OH(5S,6R,15S)); PC(20:4(5Z,8Z,11Z,14Z)/20:4(8Z,11Z,14Z,17Z)-2OH(5S,6R)); PC(20:4(5Z,8Z,11Z,14Z)/20:5(5Z,8Z,10E,14Z,17Z)-OH(12)); PC(20:4(5Z,8Z,11Z,14Z)/20:5(5Z,8Z,11Z,14Z,16E)-OH(18)); PC(20:4(5Z,8Z,11Z,14Z)/20:5(5Z,8Z,11Z,14Z,16E)-OH(18R)); PC(20:4(5Z,8Z,11Z,14Z)/20:5(6E,8Z,11Z,14Z,17Z)-OH(5)); PC(20:4(5Z,8Z,11Z,14Z)/20:5(7Z,9Z,11E,13E,17Z)-3OH(5,6,15)); PC(20:4(5Z,8Z,11Z,14Z)/22:5(4Z,7Z,10Z,13Z,19Z)-O(16,17)); PC(20:4(5Z,8Z,11Z,14Z)/22:6(4Z,7Z,10Z,12E,16Z,19Z)-OH(14)); PC(20:4(5Z,8Z,11Z,14Z)/22:6(4Z,7Z,10Z,13E,15E,19Z)-OH(17)); PC(20:4(5Z,8Z,11Z,14Z)/22:6(4Z,7Z,11E,13Z,15E,19Z)-2OH(10S,17)); PC(20:4(5Z,8Z,11Z,14Z)/22:6(4Z,8Z,10Z,13Z,16Z,19Z)-OH(7)); PC(20:4(5Z,8Z,11Z,14Z)/22:6(5Z,7Z,10Z,13Z,16Z,19Z)-OH(4)); PC(20:4(5Z,8Z,11Z,14Z)/22:6(5Z,8E,10Z,13Z,15E,19Z)-2OH(7S, 17S)); PC(20:4(5Z,8Z,11Z,14Z)/5-iso PGF2VI); PC(20:4(5Z,8Z,11Z,14Z)/6 keto-PGF1alpha); PC(20:4(5Z,8Z,11Z,14Z)/LTE4); PC(20:4(5Z,8Z,11Z,14Z)/PGD1); PC(20:4(5Z,8Z,11Z,14Z)/PGD2); PC(20:4(5Z,8Z,11Z,14Z)/PGE1); PC(20:4(5Z,8Z,11Z,14Z)/PGE2); PC(20:4(5Z,8Z,11Z,14Z)/PGF1alpha); PC(20:4(5Z,8Z,11Z,14Z)/PGF2alpha); PC(20:4(5Z,8Z,11Z,14Z)/PGJ2); PC(20:4(5Z,8Z,11Z,14Z)/TXB2); PC(20:4(6E,8Z,11Z,13E)-2OH(5S,15S)/14:0); PC(20:4(6E,8Z,11Z,13E)-2OH(5S,15S)/14:1(9Z)); PC(20:4(6E,8Z,11Z,13E)-2OH(5S,15S)/15:0); PC(20:4(6E,8Z,11Z,13E)-2OH(5S,15S)/16:0); PC(20:4(6E,8Z,11Z,13E)-2OH(5S,15S)/16:1(9Z)); PC(20:4(6E,8Z,11Z,13E)-2OH(5S,15S)/17:0); PC(20:4(6E,8Z,11Z,13E)-2OH(5S,15S)/18:0); PC(20:4(6E,8Z,11Z,13E)-2OH(5S,15S)/18:1(11Z)); PC(20:4(6E,8Z,11Z,13E)-2OH(5S,15S)/18:1(9Z)); PC(20:4(6E,8Z,11Z,13E)-2OH(5S,15S)/18:2(9Z,12Z)); PC(20:4(6E,8Z,11Z,13E)-2OH(5S,15S)/18:3(6Z,9Z,12Z)); PC(20:4(6E,8Z,11Z,13E)-2OH(5S,15S)/18:3(9Z,12Z,15Z)); PC(20:4(6E,8Z,11Z,13E)-2OH(5S,15S)/18:4(6Z,9Z,12Z,15Z)); PC(20:4(6E,8Z,11Z,13E)-2OH(5S,15S)/20:0); PC(20:4(6E,8Z,11Z,13E)-2OH(5S,15S)/20:1(11Z)); PC(20:4(6E,8Z,11Z,13E)-2OH(5S,15S)/20:2(11Z,14Z)); PC(20:4(6E,8Z,11Z,13E)-2OH(5S,15S)/20:3(5Z,8Z,11Z)); PC(20:4(6E,8Z,11Z,13E)-2OH(5S,15S)/20:3(8Z,11Z,14Z)); PC(20:4(6E,8Z,11Z,13E)-2OH(5S,15S)/20:4(5Z,8Z,11Z,14Z)); PC(20:4(6E,8Z,11Z,13E)-2OH(5S,15S)/20:4(8Z,11Z,14Z,17Z)); PC(20:4(6E,8Z,11Z,13E)-2OH(5S,15S)/20:5(5Z,8Z,11Z,14Z,17Z)); PC(20:4(6E,8Z,11Z,13E)-2OH(5S,15S)/22:0); PC(20:4(6E,8Z,11Z,13E)-2OH(5S,15S)/22:1(13Z)); PC(20:4(6E,8Z,11Z,13E)-2OH(5S,15S)/22:2(13Z,16Z)); PC(20:4(6E,8Z,11Z,13E)-2OH(5S,15S)/22:3(10Z,13Z,16Z)); PC(20:4(6E,8Z,11Z,13E)-2OH(5S,15S)/22:4(7Z,10Z,13Z,16Z)); PC(20:4(6E,8Z,11Z,13E)-2OH(5S,15S)/22:5(4Z,7Z,10Z,13Z,16Z)); PC(20:4(6E,8Z,11Z,13E)-2OH(5S,15S)/22:5(7Z,10Z,13Z,16Z,19Z)); PC(20:4(6E,8Z,11Z,13E)-2OH(5S,15S)/22:6(4Z,7Z,10Z,13Z,16Z,19Z)); PC(20:4(6E,8Z,11Z,13E)-2OH(5S,15S)/24:0); PC(20:4(6E,8Z,11Z,13E)-2OH(5S,15S)/24:1(15Z)); PC(20:4(6E,8Z,11Z,13E)-2OH(5S,15S)/2:0); PC(20:4(6E,8Z,11Z,13E)-2OH(5S,15S)/DiMe(11,3)); PC(20:4(6E,8Z,11Z,13E)-2OH(5S,15S)/DiMe(11,5)); PC(20:4(6E,8Z,11Z,13E)-2OH(5S,15S)/DiMe(13,5)); PC(20:4(6E,8Z,11Z,13E)-2OH(5S,15S)/DiMe(9,3)); PC(20:4(6E,8Z,11Z,13E)-2OH(5S,15S)/DiMe(9,5)); PC(20:4(6E,8Z,11Z,13E)-2OH(5S,15S)/P-16:0); PC(20:4(6E,8Z,11Z,13E)-2OH(5S,15S)/P-18:0); PC(20:4(6E,8Z,11Z,13E)-2OH(5S,15S)/P-18:1(11Z)); PC(20:4(6E,8Z,11Z,13E)-2OH(5S,15S)/P-18:1(9Z)); PC(20:4(6E,8Z,11Z,14Z)+=O(5)/14:0); PC(20:4(6E,8Z,11Z,14Z)+=O(5)/14:1(9Z)); PC(20:4(6E,8Z,11Z,14Z)+=O(5)/15:0); PC(20:4(6E,8Z,11Z,14Z)+=O(5)/16:0); PC(20:4(6E,8Z,11Z,14Z)+=O(5)/16:1(9Z)); PC(20:4(6E,8Z,11Z,14Z)+=O(5)/17:0); PC(20:4(6E,8Z,11Z,14Z)+=O(5)/18:0); PC(20:4(6E,8Z,11Z,14Z)+=O(5)/18:1(11Z)); PC(20:4(6E,8Z,11Z,14Z)+=O(5)/18:1(9Z)); PC(20:4(6E,8Z,11Z,14Z)+=O(5)/18:2(9Z,12Z)); PC(20:4(6E,8Z,11Z,14Z)+=O(5)/18:3(6Z,9Z,12Z)); PC(20:4(6E,8Z,11Z,14Z)+=O(5)/18:3(9Z,12Z,15Z)); PC(20:4(6E,8Z,11Z,14Z)+=O(5)/18:4(6Z,9Z,12Z,15Z)); PC(20:4(6E,8Z,11Z,14Z)+=O(5)/20:0); PC(20:4(6E,8Z,11Z,14Z)+=O(5)/20:1(11Z)); PC(20:4(6E,8Z,11Z,14Z)+=O(5)/20:2(11Z,14Z)); PC(20:4(6E,8Z,11Z,14Z)+=O(5)/20:3(5Z,8Z,11Z)); PC(20:4(6E,8Z,11Z,14Z)+=O(5)/20:3(8Z,11Z,14Z)); PC(20:4(6E,8Z,11Z,14Z)+=O(5)/20:4(5Z,8Z,11Z,14Z)); PC(20:4(6E,8Z,11Z,14Z)+=O(5)/20:4(8Z,11Z,14Z,17Z)); PC(20:4(6E,8Z,11Z,14Z)+=O(5)/20:5(5Z,8Z,11Z,14Z,17Z)); PC(20:4(6E,8Z,11Z,14Z)+=O(5)/22:0); PC(20:4(6E,8Z,11Z,14Z)+=O(5)/22:1(13Z)); PC(20:4(6E,8Z,11Z,14Z)+=O(5)/22:2(13Z,16Z)); PC(20:4(6E,8Z,11Z,14Z)+=O(5)/22:3(10Z,13Z,16Z)); PC(20:4(6E,8Z,11Z,14Z)+=O(5)/22:4(7Z,10Z,13Z,16Z)); PC(20:4(6E,8Z,11Z,14Z)+=O(5)/22:5(4Z,7Z,10Z,13Z,16Z)); PC(20:4(6E,8Z,11Z,14Z)+=O(5)/22:5(7Z,10Z,13Z,16Z,19Z)); PC(20:4(6E,8Z,11Z,14Z)+=O(5)/22:6(4Z,7Z,10Z,13Z,16Z,19Z)); PC(20:4(6E,8Z,11Z,14Z)+=O(5)/24:0); PC(20:4(6E,8Z,11Z,14Z)+=O(5)/24:1(15Z)); PC(20:4(6E,8Z,11Z,14Z)+=O(5)/2:0); PC(20:4(6E,8Z,11Z,14Z)+=O(5)/DiMe(11,3)); PC(20:4(6E,8Z,11Z,14Z)+=O(5)/DiMe(11,5)); PC(20:4(6E,8Z,11Z,14Z)+=O(5)/DiMe(13,5)); PC(20:4(6E,8Z,11Z,14Z)+=O(5)/DiMe(9,3)); PC(20:4(6E,8Z,11Z,14Z)+=O(5)/DiMe(9,5)); PC(20:4(6E,8Z,11Z,14Z)+=O(5)/P-16:0); PC(20:4(6E,8Z,11Z,14Z)+=O(5)/P-18:0); PC(20:4(6E,8Z,11Z,14Z)+=O(5)/P-18:1(11Z)); PC(20:4(6E,8Z,11Z,14Z)+=O(5)/P-18:1(9Z)); PC(20:4(6E,8Z,11Z,14Z)-OH(5S)/14:0); PC(20:4(6E,8Z,11Z,14Z)-OH(5S)/14:1(9Z)); PC(20:4(6E,8Z,11Z,14Z)-OH(5S)/15:0); PC(20:4(6E,8Z,11Z,14Z)-OH(5S)/16:0); PC(20:4(6E,8Z,11Z,14Z)-OH(5S)/16:1(9Z)); PC(20:4(6E,8Z,11Z,14Z)-OH(5S)/17:0); PC(20:4(6E,8Z,11Z,14Z)-OH(5S)/18:0); PC(20:4(6E,8Z,11Z,14Z)-OH(5S)/18:1(11Z)); PC(20:4(6E,8Z,11Z,14Z)-OH(5S)/18:1(9Z)); PC(20:4(6E,8Z,11Z,14Z)-OH(5S)/18:2(9Z,12Z)); PC(20:4(6E,8Z,11Z,14Z)-OH(5S)/18:3(6Z,9Z,12Z)); PC(20:4(6E,8Z,11Z,14Z)-OH(5S)/18:3(9Z,12Z,15Z)); PC(20:4(6E,8Z,11Z,14Z)-OH(5S)/18:4(6Z,9Z,12Z,15Z)); PC(20:4(6E,8Z,11Z,14Z)-OH(5S)/20:0); PC(20:4(6E,8Z,11Z,14Z)-OH(5S)/20:1(11Z)); PC(20:4(6E,8Z,11Z,14Z)-OH(5S)/20:2(11Z,14Z)); PC(20:4(6E,8Z,11Z,14Z)-OH(5S)/20:3(5Z,8Z,11Z)); PC(20:4(6E,8Z,11Z,14Z)-OH(5S)/20:3(8Z,11Z,14Z)); PC(20:4(6E,8Z,11Z,14Z)-OH(5S)/20:4(5Z,8Z,11Z,14Z)); PC(20:4(6E,8Z,11Z,14Z)-OH(5S)/20:4(8Z,11Z,14Z,17Z)); PC(20:4(6E,8Z,11Z,14Z)-OH(5S)/20:5(5Z,8Z,11Z,14Z,17Z)); PC(20:4(6E,8Z,11Z,14Z)-OH(5S)/22:0); PC(20:4(6E,8Z,11Z,14Z)-OH(5S)/22:1(13Z)); PC(20:4(6E,8Z,11Z,14Z)-OH(5S)/22:2(13Z,16Z)); PC(20:4(6E,8Z,11Z,14Z)-OH(5S)/22:3(10Z,13Z,16Z)); PC(20:4(6E,8Z,11Z,14Z)-OH(5S)/22:4(7Z,10Z,13Z,16Z)); PC(20:4(6E,8Z,11Z,14Z)-OH(5S)/22:5(4Z,7Z,10Z,13Z,16Z)); PC(20:4(6E,8Z,11Z,14Z)-OH(5S)/22:5(7Z,10Z,13Z,16Z,19Z)); PC(20:4(6E,8Z,11Z,14Z)-OH(5S)/22:6(4Z,7Z,10Z,13Z,16Z,19Z)); PC(20:4(6E,8Z,11Z,14Z)-OH(5S)/24:0); PC(20:4(6E,8Z,11Z,14Z)-OH(5S)/24:1(15Z)); PC(20:4(6E,8Z,11Z,14Z)-OH(5S)/2:0); PC(20:4(6E,8Z,11Z,14Z)-OH(5S)/DiMe(11,3)); PC(20:4(6E,8Z,11Z,14Z)-OH(5S)/DiMe(11,5)); PC(20:4(6E,8Z,11Z,14Z)-OH(5S)/DiMe(13,5)); PC(20:4(6E,8Z,11Z,14Z)-OH(5S)/DiMe(9,3)); PC(20:4(6E,8Z,11Z,14Z)-OH(5S)/DiMe(9,5)); PC(20:4(6E,8Z,11Z,14Z)-OH(5S)/P-16:0); PC(20:4(6E,8Z,11Z,14Z)-OH(5S)/P-18:0); PC(20:4(6E,8Z,11Z,14Z)-OH(5S)/P-18:1(11Z)); PC(20:4(6E,8Z,11Z,14Z)-OH(5S)/P-18:1(9Z)); PC(20:4(6Z,8E,10E,14Z)-2OH(5S,12R)/14:0); PC(20:4(6Z,8E,10E,14Z)-2OH(5S,12R)/14:1(9Z)); PC(20:4(6Z,8E,10E,14Z)-2OH(5S,12R)/15:0); PC(20:4(6Z,8E,10E,14Z)-2OH(5S,12R)/16:0); PC(20:4(6Z,8E,10E,14Z)-2OH(5S,12R)/16:1(9Z)); PC(20:4(6Z,8E,10E,14Z)-2OH(5S,12R)/17:0); PC(20:4(6Z,8E,10E,14Z)-2OH(5S,12R)/18:0); PC(20:4(6Z,8E,10E,14Z)-2OH(5S,12R)/18:1(11Z)); PC(20:4(6Z,8E,10E,14Z)-2OH(5S,12R)/18:1(9Z)); PC(20:4(6Z,8E,10E,14Z)-2OH(5S,12R)/18:2(9Z,12Z)); PC(20:4(6Z,8E,10E,14Z)-2OH(5S,12R)/18:3(6Z,9Z,12Z)); PC(20:4(6Z,8E,10E,14Z)-2OH(5S,12R)/18:3(9Z,12Z,15Z)); PC(20:4(6Z,8E,10E,14Z)-2OH(5S,12R)/18:4(6Z,9Z,12Z,15Z)); PC(20:4(6Z,8E,10E,14Z)-2OH(5S,12R)/20:0); PC(20:4(6Z,8E,10E,14Z)-2OH(5S,12R)/20:1(11Z)); PC(20:4(6Z,8E,10E,14Z)-2OH(5S,12R)/20:2(11Z,14Z)); PC(20:4(6Z,8E,10E,14Z)-2OH(5S,12R)/20:3(5Z,8Z,11Z)); PC(20:4(6Z,8E,10E,14Z)-2OH(5S,12R)/20:3(8Z,11Z,14Z)); PC(20:4(6Z,8E,10E,14Z)-2OH(5S,12R)/20:4(5Z,8Z,11Z,14Z)); PC(20:4(6Z,8E,10E,14Z)-2OH(5S,12R)/20:4(8Z,11Z,14Z,17Z)); PC(20:4(6Z,8E,10E,14Z)-2OH(5S,12R)/20:5(5Z,8Z,11Z,14Z,17Z)); PC(20:4(6Z,8E,10E,14Z)-2OH(5S,12R)/22:0); PC(20:4(6Z,8E,10E,14Z)-2OH(5S,12R)/22:1(13Z)); PC(20:4(6Z,8E,10E,14Z)-2OH(5S,12R)/22:2(13Z,16Z)); PC(20:4(6Z,8E,10E,14Z)-2OH(5S,12R)/22:3(10Z,13Z,16Z)); PC(20:4(6Z,8E,10E,14Z)-2OH(5S,12R)/22:4(7Z,10Z,13Z,16Z)); PC(20:4(6Z,8E,10E,14Z)-2OH(5S,12R)/22:5(4Z,7Z,10Z,13Z,16Z)); PC(20:4(6Z,8E,10E,14Z)-2OH(5S,12R)/22:5(7Z,10Z,13Z,16Z,19Z)); PC(20:4(6Z,8E,10E,14Z)-2OH(5S,12R)/22:6(4Z,7Z,10Z,13Z,16Z,19Z)); PC(20:4(6Z,8E,10E,14Z)-2OH(5S,12R)/24:0); PC(20:4(6Z,8E,10E,14Z)-2OH(5S,12R)/24:1(15Z)); PC(20:4(6Z,8E,10E,14Z)-2OH(5S,12R)/2:0); PC(20:4(6Z,8E,10E,14Z)-2OH(5S,12R)/DiMe(11,3)); PC(20:4(6Z,8E,10E,14Z)-2OH(5S,12R)/DiMe(11,5)); PC(20:4(6Z,8E,10E,14Z)-2OH(5S,12R)/DiMe(13,5)); PC(20:4(6Z,8E,10E,14Z)-2OH(5S,12R)/DiMe(9,3)); PC(20:4(6Z,8E,10E,14Z)-2OH(5S,12R)/DiMe(9,5)); PC(20:4(6Z,8E,10E,14Z)-2OH(5S,12R)/P-16:0); PC(20:4(6Z,8E,10E,14Z)-2OH(5S,12R)/P-18:0); PC(20:4(6Z,8E,10E,14Z)-2OH(5S,12R)/P-18:1(11Z)); PC(20:4(6Z,8E,10E,14Z)-2OH(5S,12R)/P-18:1(9Z)); PC(20:4(7E,9E,11Z,13E)-3OH(5S,6R,15S)/14:0); PC(20:4(7E,9E,11Z,13E)-3OH(5S,6R,15S)/14:1(9Z)); PC(20:4(7E,9E,11Z,13E)-3OH(5S,6R,15S)/15:0); PC(20:4(7E,9E,11Z,13E)-3OH(5S,6R,15S)/16:0); PC(20:4(7E,9E,11Z,13E)-3OH(5S,6R,15S)/16:1(9Z)); PC(20:4(7E,9E,11Z,13E)-3OH(5S,6R,15S)/17:0); PC(20:4(7E,9E,11Z,13E)-3OH(5S,6R,15S)/18:0); PC(20:4(7E,9E,11Z,13E)-3OH(5S,6R,15S)/18:1(11Z)); PC(20:4(7E,9E,11Z,13E)-3OH(5S,6R,15S)/18:1(9Z)); PC(20:4(7E,9E,11Z,13E)-3OH(5S,6R,15S)/18:2(9Z,12Z)); PC(20:4(7E,9E,11Z,13E)-3OH(5S,6R,15S)/18:3(6Z,9Z,12Z)); PC(20:4(7E,9E,11Z,13E)-3OH(5S,6R,15S)/18:3(9Z,12Z,15Z)); PC(20:4(7E,9E,11Z,13E)-3OH(5S,6R,15S)/18:4(6Z,9Z,12Z,15Z)); PC(20:4(7E,9E,11Z,13E)-3OH(5S,6R,15S)/20:0); PC(20:4(7E,9E,11Z,13E)-3OH(5S,6R,15S)/20:1(11Z)); PC(20:4(7E,9E,11Z,13E)-3OH(5S,6R,15S)/20:2(11Z,14Z)); PC(20:4(7E,9E,11Z,13E)-3OH(5S,6R,15S)/20:3(5Z,8Z,11Z)); PC(20:4(7E,9E,11Z,13E)-3OH(5S,6R,15S)/20:3(8Z,11Z,14Z)); PC(20:4(7E,9E,11Z,13E)-3OH(5S,6R,15S)/20:4(5Z,8Z,11Z,14Z)); PC(20:4(7E,9E,11Z,13E)-3OH(5S,6R,15S)/20:4(8Z,11Z,14Z,17Z)); PC(20:4(7E,9E,11Z,13E)-3OH(5S,6R,15S)/20:5(5Z,8Z,11Z,14Z,17Z)); PC(20:4(7E,9E,11Z,13E)-3OH(5S,6R,15S)/22:0); PC(20:4(7E,9E,11Z,13E)-3OH(5S,6R,15S)/22:1(13Z)); PC(20:4(7E,9E,11Z,13E)-3OH(5S,6R,15S)/22:2(13Z,16Z)); PC(20:4(7E,9E,11Z,13E)-3OH(5S,6R,15S)/22:3(10Z,13Z,16Z)); PC(20:4(7E,9E,11Z,13E)-3OH(5S,6R,15S)/22:4(7Z,10Z,13Z,16Z)); PC(20:4(7E,9E,11Z,13E)-3OH(5S,6R,15S)/22:5(4Z,7Z,10Z,13Z,16Z)); PC(20:4(7E,9E,11Z,13E)-3OH(5S,6R,15S)/22:5(7Z,10Z,13Z,16Z,19Z)); PC(20:4(7E,9E,11Z,13E)-3OH(5S,6R,15S)/22:6(4Z,7Z,10Z,13Z,16Z,19Z)); PC(20:4(7E,9E,11Z,13E)-3OH(5S,6R,15S)/24:0); PC(20:4(7E,9E,11Z,13E)-3OH(5S,6R,15S)/24:1(15Z)); PC(20:4(7E,9E,11Z,13E)-3OH(5S,6R,15S)/2:0); PC(20:4(7E,9E,11Z,13E)-3OH(5S,6R,15S)/DiMe(11,3)); PC(20:4(7E,9E,11Z,13E)-3OH(5S,6R,15S)/DiMe(11,5)); PC(20:4(7E,9E,11Z,13E)-3OH(5S,6R,15S)/DiMe(13,5)); PC(20:4(7E,9E,11Z,13E)-3OH(5S,6R,15S)/DiMe(9,3)); PC(20:4(7E,9E,11Z,13E)-3OH(5S,6R,15S)/DiMe(9,5)); PC(20:4(7E,9E,11Z,13E)-3OH(5S,6R,15S)/P-16:0); PC(20:4(7E,9E,11Z,13E)-3OH(5S,6R,15S)/P-18:0); PC(20:4(7E,9E,11Z,13E)-3OH(5S,6R,15S)/P-18:1(11Z)); PC(20:4(7E,9E,11Z,13E)-3OH(5S,6R,15S)/P-18:1(9Z)); PC(20:4(8Z,11Z,14Z,17Z)-2OH(5S,6R)/14:0); PC(20:4(8Z,11Z,14Z,17Z)-2OH(5S,6R)/14:1(9Z)); PC(20:4(8Z,11Z,14Z,17Z)-2OH(5S,6R)/15:0); PC(20:4(8Z,11Z,14Z,17Z)-2OH(5S,6R)/16:0); PC(20:4(8Z,11Z,14Z,17Z)-2OH(5S,6R)/16:1(9Z)); PC(20:4(8Z,11Z,14Z,17Z)-2OH(5S,6R)/17:0); PC(20:4(8Z,11Z,14Z,17Z)-2OH(5S,6R)/18:0); PC(20:4(8Z,11Z,14Z,17Z)-2OH(5S,6R)/18:1(11Z)); PC(20:4(8Z,11Z,14Z,17Z)-2OH(5S,6R)/18:1(9Z)); PC(20:4(8Z,11Z,14Z,17Z)-2OH(5S,6R)/18:2(9Z,12Z)); PC(20:4(8Z,11Z,14Z,17Z)-2OH(5S,6R)/18:3(6Z,9Z,12Z)); PC(20:4(8Z,11Z,14Z,17Z)-2OH(5S,6R)/18:3(9Z,12Z,15Z)); PC(20:4(8Z,11Z,14Z,17Z)-2OH(5S,6R)/18:4(6Z,9Z,12Z,15Z)); PC(20:4(8Z,11Z,14Z,17Z)-2OH(5S,6R)/20:0); PC(20:4(8Z,11Z,14Z,17Z)-2OH(5S,6R)/20:1(11Z)); PC(20:4(8Z,11Z,14Z,17Z)-2OH(5S,6R)/20:2(11Z,14Z)); PC(20:4(8Z,11Z,14Z,17Z)-2OH(5S,6R)/20:3(5Z,8Z,11Z)); PC(20:4(8Z,11Z,14Z,17Z)-2OH(5S,6R)/20:3(8Z,11Z,14Z)); PC(20:4(8Z,11Z,14Z,17Z)-2OH(5S,6R)/20:4(5Z,8Z,11Z,14Z)); PC(20:4(8Z,11Z,14Z,17Z)-2OH(5S,6R)/20:4(8Z,11Z,14Z,17Z)); PC(20:4(8Z,11Z,14Z,17Z)-2OH(5S,6R)/20:5(5Z,8Z,11Z,14Z,17Z)); PC(20:4(8Z,11Z,14Z,17Z)-2OH(5S,6R)/22:0); PC(20:4(8Z,11Z,14Z,17Z)-2OH(5S,6R)/22:1(13Z)); PC(20:4(8Z,11Z,14Z,17Z)-2OH(5S,6R)/22:2(13Z,16Z)); PC(20:4(8Z,11Z,14Z,17Z)-2OH(5S,6R)/22:3(10Z,13Z,16Z)); PC(20:4(8Z,11Z,14Z,17Z)-2OH(5S,6R)/22:4(7Z,10Z,13Z,16Z)); PC(20:4(8Z,11Z,14Z,17Z)-2OH(5S,6R)/22:5(4Z,7Z,10Z,13Z,16Z)); PC(20:4(8Z,11Z,14Z,17Z)-2OH(5S,6R)/22:5(7Z,10Z,13Z,16Z,19Z)); PC(20:4(8Z,11Z,14Z,17Z)-2OH(5S,6R)/22:6(4Z,7Z,10Z,13Z,16Z,19Z)); PC(20:4(8Z,11Z,14Z,17Z)-2OH(5S,6R)/24:0); PC(20:4(8Z,11Z,14Z,17Z)-2OH(5S,6R)/24:1(15Z)); PC(20:4(8Z,11Z,14Z,17Z)-2OH(5S,6R)/2:0); PC(20:4(8Z,11Z,14Z,17Z)-2OH(5S,6R)/DiMe(11,3)); PC(20:4(8Z,11Z,14Z,17Z)-2OH(5S,6R)/DiMe(11,5)); PC(20:4(8Z,11Z,14Z,17Z)-2OH(5S,6R)/DiMe(13,5)); PC(20:4(8Z,11Z,14Z,17Z)-2OH(5S,6R)/DiMe(9,3)); PC(20:4(8Z,11Z,14Z,17Z)-2OH(5S,6R)/DiMe(9,5)); PC(20:4(8Z,11Z,14Z,17Z)-2OH(5S,6R)/P-16:0); PC(20:4(8Z,11Z,14Z,17Z)-2OH(5S,6R)/P-18:0); PC(20:4(8Z,11Z,14Z,17Z)-2OH(5S,6R)/P-18:1(11Z)); PC(20:4(8Z,11Z,14Z,17Z)-2OH(5S,6R)/P-18:1(9Z)); PC(20:4(8Z,11Z,14Z,17Z)/18:1(12Z)-2OH(9,10)); PC(20:4(8Z,11Z,14Z,17Z)/18:1(12Z)-O(9S,10R)); PC(20:4(8Z,11Z,14Z,17Z)/18:1(9Z)-O(12,13)); PC(20:4(8Z,11Z,14Z,17Z)/18:2(10E,12Z)+=O(9)); PC(20:4(8Z,11Z,14Z,17Z)/18:2(9Z,11E)+=O(13)); PC(20:4(8Z,11Z,14Z,17Z)/18:3(10,12,15)-OH(9)); PC(20:4(8Z,11Z,14Z,17Z)/18:3(9,11,15)-OH(13)); PC(20:4(8Z,11Z,14Z,17Z)/20:3(5Z,11Z,14Z)-O(8,9)); PC(20:4(8Z,11Z,14Z,17Z)/20:3(5Z,8Z,11Z)-O(14R,15S)); PC(20:4(8Z,11Z,14Z,17Z)/20:3(5Z,8Z,14Z)-O(11S,12R)); PC(20:4(8Z,11Z,14Z,17Z)/20:3(6,8,11)-OH(5)); PC(20:4(8Z,11Z,14Z,17Z)/20:3(8Z,11Z,14Z)-2OH(5,6)); PC(20:4(8Z,11Z,14Z,17Z)/20:3(8Z,11Z,14Z)-O(5,6)); PC(20:4(8Z,11Z,14Z,17Z)/20:4(5E,8Z,12Z,14Z)-OH(11R)); PC(20:4(8Z,11Z,14Z,17Z)/20:4(5Z,7E,11Z,14Z)-OH(9)); PC(20:4(8Z,11Z,14Z,17Z)/20:4(5Z,8Z,10E,14Z)-OH(12S)); PC(20:4(8Z,11Z,14Z,17Z)/20:4(5Z,8Z,11Z,13E)+=O(15)); PC(20:4(8Z,11Z,14Z,17Z)/20:4(5Z,8Z,11Z,13E)-OH(15S)); PC(20:4(8Z,11Z,14Z,17Z)/20:4(5Z,8Z,11Z,14Z)-OH(16R)); PC(20:4(8Z,11Z,14Z,17Z)/20:4(5Z,8Z,11Z,14Z)-OH(17)); PC(20:4(8Z,11Z,14Z,17Z)/20:4(5Z,8Z,11Z,14Z)-OH(18R)); PC(20:4(8Z,11Z,14Z,17Z)/20:4(5Z,8Z,11Z,14Z)-OH(19S)); PC(20:4(8Z,11Z,14Z,17Z)/20:4(5Z,8Z,11Z,14Z)-OH(20)); PC(20:4(8Z,11Z,14Z,17Z)/20:4(6E,8Z,11Z,13E)-2OH(5S,15S)); PC(20:4(8Z,11Z,14Z,17Z)/20:4(6E,8Z,11Z,14Z)+=O(5)); PC(20:4(8Z,11Z,14Z,17Z)/20:4(6E,8Z,11Z,14Z)-OH(5S)); PC(20:4(8Z,11Z,14Z,17Z)/20:4(6Z,8E,10E,14Z)-2OH(5S,12R)); PC(20:4(8Z,11Z,14Z,17Z)/20:4(7E,9E,11Z,13E)-3OH(5S,6R,15S)); PC(20:4(8Z,11Z,14Z,17Z)/20:4(8Z,11Z,14Z,17Z)-2OH(5S,6R)); PC(20:4(8Z,11Z,14Z,17Z)/20:5(5Z,8Z,10E,14Z,17Z)-OH(12)); PC(20:4(8Z,11Z,14Z,17Z)/20:5(5Z,8Z,11Z,14Z,16E)-OH(18)); PC(20:4(8Z,11Z,14Z,17Z)/20:5(5Z,8Z,11Z,14Z,16E)-OH(18R)); PC(20:4(8Z,11Z,14Z,17Z)/20:5(6E,8Z,11Z,14Z,17Z)-OH(5)); PC(20:4(8Z,11Z,14Z,17Z)/20:5(7Z,9Z,11E,13E,17Z)-3OH(5,6,15)); PC(20:4(8Z,11Z,14Z,17Z)/22:5(4Z,7Z,10Z,13Z,19Z)-O(16,17)); PC(20:4(8Z,11Z,14Z,17Z)/22:6(4Z,7Z,10Z,12E,16Z,19Z)-OH(14)); PC(20:4(8Z,11Z,14Z,17Z)/22:6(4Z,7Z,10Z,13E,15E,19Z)-OH(17)); PC(20:4(8Z,11Z,14Z,17Z)/22:6(4Z,7Z,11E,13Z,15E,19Z)-2OH(10S,17)); PC(20:4(8Z,11Z,14Z,17Z)/22:6(4Z,8Z,10Z,13Z,16Z,19Z)-OH(7)); PC(20:4(8Z,11Z,14Z,17Z)/22:6(5Z,7Z,10Z,13Z,16Z,19Z)-OH(4)); PC(20:4(8Z,11Z,14Z,17Z)/22:6(5Z,8E,10Z,13Z,15E,19Z)-2OH(7S, 17S)); PC(20:4(8Z,11Z,14Z,17Z)/5-iso PGF2VI); PC(20:4(8Z,11Z,14Z,17Z)/6 keto-PGF1alpha); PC(20:4(8Z,11Z,14Z,17Z)/LTE4); PC(20:4(8Z,11Z,14Z,17Z)/PGD1); PC(20:4(8Z,11Z,14Z,17Z)/PGD2); PC(20:4(8Z,11Z,14Z,17Z)/PGE1); PC(20:4(8Z,11Z,14Z,17Z)/PGE2); PC(20:4(8Z,11Z,14Z,17Z)/PGF1alpha); PC(20:4(8Z,11Z,14Z,17Z)/PGF2alpha); PC(20:4(8Z,11Z,14Z,17Z)/PGJ2); PC(20:4(8Z,11Z,14Z,17Z)/TXB2); PC(20:5(5Z,8Z,10E,14Z,17Z)-OH(12)/14:0); PC(20:5(5Z,8Z,10E,14Z,17Z)-OH(12)/14:1(9Z)); PC(20:5(5Z,8Z,10E,14Z,17Z)-OH(12)/15:0); PC(20:5(5Z,8Z,10E,14Z,17Z)-OH(12)/16:0); PC(20:5(5Z,8Z,10E,14Z,17Z)-OH(12)/16:1(9Z)); PC(20:5(5Z,8Z,10E,14Z,17Z)-OH(12)/17:0); PC(20:5(5Z,8Z,10E,14Z,17Z)-OH(12)/18:0); PC(20:5(5Z,8Z,10E,14Z,17Z)-OH(12)/18:1(11Z)); PC(20:5(5Z,8Z,10E,14Z,17Z)-OH(12)/18:1(9Z)); PC(20:5(5Z,8Z,10E,14Z,17Z)-OH(12)/18:2(9Z,12Z)); PC(20:5(5Z,8Z,10E,14Z,17Z)-OH(12)/18:3(6Z,9Z,12Z)); PC(20:5(5Z,8Z,10E,14Z,17Z)-OH(12)/18:3(9Z,12Z,15Z)); PC(20:5(5Z,8Z,10E,14Z,17Z)-OH(12)/18:4(6Z,9Z,12Z,15Z)); PC(20:5(5Z,8Z,10E,14Z,17Z)-OH(12)/20:0); PC(20:5(5Z,8Z,10E,14Z,17Z)-OH(12)/20:1(11Z)); PC(20:5(5Z,8Z,10E,14Z,17Z)-OH(12)/20:2(11Z,14Z)); PC(20:5(5Z,8Z,10E,14Z,17Z)-OH(12)/20:3(5Z,8Z,11Z)); PC(20:5(5Z,8Z,10E,14Z,17Z)-OH(12)/20:3(8Z,11Z,14Z)); PC(20:5(5Z,8Z,10E,14Z,17Z)-OH(12)/20:4(5Z,8Z,11Z,14Z)); PC(20:5(5Z,8Z,10E,14Z,17Z)-OH(12)/20:4(8Z,11Z,14Z,17Z)); PC(20:5(5Z,8Z,10E,14Z,17Z)-OH(12)/20:5(5Z,8Z,11Z,14Z,17Z)); PC(20:5(5Z,8Z,10E,14Z,17Z)-OH(12)/22:0); PC(20:5(5Z,8Z,10E,14Z,17Z)-OH(12)/22:1(13Z)); PC(20:5(5Z,8Z,10E,14Z,17Z)-OH(12)/22:2(13Z,16Z)); PC(20:5(5Z,8Z,10E,14Z,17Z)-OH(12)/22:3(10Z,13Z,16Z)); PC(20:5(5Z,8Z,10E,14Z,17Z)-OH(12)/22:4(7Z,10Z,13Z,16Z)); PC(20:5(5Z,8Z,10E,14Z,17Z)-OH(12)/22:5(4Z,7Z,10Z,13Z,16Z)); PC(20:5(5Z,8Z,10E,14Z,17Z)-OH(12)/22:5(7Z,10Z,13Z,16Z,19Z)); PC(20:5(5Z,8Z,10E,14Z,17Z)-OH(12)/22:6(4Z,7Z,10Z,13Z,16Z,19Z)); PC(20:5(5Z,8Z,10E,14Z,17Z)-OH(12)/24:0); PC(20:5(5Z,8Z,10E,14Z,17Z)-OH(12)/24:1(15Z)); PC(20:5(5Z,8Z,10E,14Z,17Z)-OH(12)/2:0); PC(20:5(5Z,8Z,10E,14Z,17Z)-OH(12)/DiMe(11,3)); PC(20:5(5Z,8Z,10E,14Z,17Z)-OH(12)/DiMe(11,5)); PC(20:5(5Z,8Z,10E,14Z,17Z)-OH(12)/DiMe(13,5)); PC(20:5(5Z,8Z,10E,14Z,17Z)-OH(12)/DiMe(9,3)); PC(20:5(5Z,8Z,10E,14Z,17Z)-OH(12)/DiMe(9,5)); PC(20:5(5Z,8Z,10E,14Z,17Z)-OH(12)/P-16:0); PC(20:5(5Z,8Z,10E,14Z,17Z)-OH(12)/P-18:0); PC(20:5(5Z,8Z,10E,14Z,17Z)-OH(12)/P-18:1(11Z)); PC(20:5(5Z,8Z,10E,14Z,17Z)-OH(12)/P-18:1(9Z)); PC(20:5(5Z,8Z,11Z,14Z,16E)-OH(18)/14:0); PC(20:5(5Z,8Z,11Z,14Z,16E)-OH(18)/14:1(9Z)); PC(20:5(5Z,8Z,11Z,14Z,16E)-OH(18)/15:0); PC(20:5(5Z,8Z,11Z,14Z,16E)-OH(18)/16:0); PC(20:5(5Z,8Z,11Z,14Z,16E)-OH(18)/16:1(9Z)); PC(20:5(5Z,8Z,11Z,14Z,16E)-OH(18)/17:0); PC(20:5(5Z,8Z,11Z,14Z,16E)-OH(18)/18:0); PC(20:5(5Z,8Z,11Z,14Z,16E)-OH(18)/18:1(11Z)); PC(20:5(5Z,8Z,11Z,14Z,16E)-OH(18)/18:1(9Z)); PC(20:5(5Z,8Z,11Z,14Z,16E)-OH(18)/18:2(9Z,12Z)); PC(20:5(5Z,8Z,11Z,14Z,16E)-OH(18)/18:3(6Z,9Z,12Z)); PC(20:5(5Z,8Z,11Z,14Z,16E)-OH(18)/18:3(9Z,12Z,15Z)); PC(20:5(5Z,8Z,11Z,14Z,16E)-OH(18)/18:4(6Z,9Z,12Z,15Z)); PC(20:5(5Z,8Z,11Z,14Z,16E)-OH(18)/20:0); PC(20:5(5Z,8Z,11Z,14Z,16E)-OH(18)/20:1(11Z)); PC(20:5(5Z,8Z,11Z,14Z,16E)-OH(18)/20:2(11Z,14Z)); PC(20:5(5Z,8Z,11Z,14Z,16E)-OH(18)/20:3(5Z,8Z,11Z)); PC(20:5(5Z,8Z,11Z,14Z,16E)-OH(18)/20:3(8Z,11Z,14Z)); PC(20:5(5Z,8Z,11Z,14Z,16E)-OH(18)/20:4(5Z,8Z,11Z,14Z)); PC(20:5(5Z,8Z,11Z,14Z,16E)-OH(18)/20:4(8Z,11Z,14Z,17Z)); PC(20:5(5Z,8Z,11Z,14Z,16E)-OH(18)/20:5(5Z,8Z,11Z,14Z,17Z)); PC(20:5(5Z,8Z,11Z,14Z,16E)-OH(18)/22:0); PC(20:5(5Z,8Z,11Z,14Z,16E)-OH(18)/22:1(13Z)); PC(20:5(5Z,8Z,11Z,14Z,16E)-OH(18)/22:2(13Z,16Z)); PC(20:5(5Z,8Z,11Z,14Z,16E)-OH(18)/22:3(10Z,13Z,16Z)); PC(20:5(5Z,8Z,11Z,14Z,16E)-OH(18)/22:4(7Z,10Z,13Z,16Z)); PC(20:5(5Z,8Z,11Z,14Z,16E)-OH(18)/22:5(4Z,7Z,10Z,13Z,16Z)); PC(20:5(5Z,8Z,11Z,14Z,16E)-OH(18)/22:5(7Z,10Z,13Z,16Z,19Z)); PC(20:5(5Z,8Z,11Z,14Z,16E)-OH(18)/22:6(4Z,7Z,10Z,13Z,16Z,19Z)); PC(20:5(5Z,8Z,11Z,14Z,16E)-OH(18)/24:0); PC(20:5(5Z,8Z,11Z,14Z,16E)-OH(18)/24:1(15Z)); PC(20:5(5Z,8Z,11Z,14Z,16E)-OH(18)/2:0); PC(20:5(5Z,8Z,11Z,14Z,16E)-OH(18)/DiMe(11,3)); PC(20:5(5Z,8Z,11Z,14Z,16E)-OH(18)/DiMe(11,5)); PC(20:5(5Z,8Z,11Z,14Z,16E)-OH(18)/DiMe(13,5)); PC(20:5(5Z,8Z,11Z,14Z,16E)-OH(18)/DiMe(9,3)); PC(20:5(5Z,8Z,11Z,14Z,16E)-OH(18)/DiMe(9,5)); PC(20:5(5Z,8Z,11Z,14Z,16E)-OH(18)/P-16:0); PC(20:5(5Z,8Z,11Z,14Z,16E)-OH(18)/P-18:0); PC(20:5(5Z,8Z,11Z,14Z,16E)-OH(18)/P-18:1(11Z)); PC(20:5(5Z,8Z,11Z,14Z,16E)-OH(18)/P-18:1(9Z)); PC(20:5(5Z,8Z,11Z,14Z,16E)-OH(18R)/14:0); PC(20:5(5Z,8Z,11Z,14Z,16E)-OH(18R)/14:1(9Z)); PC(20:5(5Z,8Z,11Z,14Z,16E)-OH(18R)/15:0); PC(20:5(5Z,8Z,11Z,14Z,16E)-OH(18R)/16:0); PC(20:5(5Z,8Z,11Z,14Z,16E)-OH(18R)/16:1(9Z)); PC(20:5(5Z,8Z,11Z,14Z,16E)-OH(18R)/17:0); PC(20:5(5Z,8Z,11Z,14Z,16E)-OH(18R)/18:0); PC(20:5(5Z,8Z,11Z,14Z,16E)-OH(18R)/18:1(11Z)); PC(20:5(5Z,8Z,11Z,14Z,16E)-OH(18R)/18:1(9Z)); PC(20:5(5Z,8Z,11Z,14Z,16E)-OH(18R)/18:2(9Z,12Z)); PC(20:5(5Z,8Z,11Z,14Z,16E)-OH(18R)/18:3(6Z,9Z,12Z)); PC(20:5(5Z,8Z,11Z,14Z,16E)-OH(18R)/18:3(9Z,12Z,15Z)); PC(20:5(5Z,8Z,11Z,14Z,16E)-OH(18R)/18:4(6Z,9Z,12Z,15Z)); PC(20:5(5Z,8Z,11Z,14Z,16E)-OH(18R)/20:0); PC(20:5(5Z,8Z,11Z,14Z,16E)-OH(18R)/20:1(11Z)); PC(20:5(5Z,8Z,11Z,14Z,16E)-OH(18R)/20:2(11Z,14Z)); PC(20:5(5Z,8Z,11Z,14Z,16E)-OH(18R)/20:3(5Z,8Z,11Z)); PC(20:5(5Z,8Z,11Z,14Z,16E)-OH(18R)/20:3(8Z,11Z,14Z)); PC(20:5(5Z,8Z,11Z,14Z,16E)-OH(18R)/20:4(5Z,8Z,11Z,14Z)); PC(20:5(5Z,8Z,11Z,14Z,16E)-OH(18R)/20:4(8Z,11Z,14Z,17Z)); PC(20:5(5Z,8Z,11Z,14Z,16E)-OH(18R)/20:5(5Z,8Z,11Z,14Z,17Z)); PC(20:5(5Z,8Z,11Z,14Z,16E)-OH(18R)/22:0); PC(20:5(5Z,8Z,11Z,14Z,16E)-OH(18R)/22:1(13Z))